A KEGG organism pathway
Organism: Bdellovibrio bacteriovorus 109J (Prokaryotes > Bacteria > Bdellovibrionota > Bdellovibrio)
Genes are placed on KEGG's reference pathway by orthology. The organism may not use every step.

## Reactions
- L-Aspartate => 4-Phospho-L-aspartate. ATP + L-Aspartate <=> ADP + 4-Phospho-L-aspartate (R00480, EC 2.7.2.4). Catalysed by aspartate kinase: EP01_12670, EP01_16990.
- Pyruvate + L-Aspartate 4-semialdehyde => (2S,4S)-4-Hydroxy-2,3,4,5-tetrahydrodipicolinate. L-Aspartate 4-semialdehyde + Pyruvate <=> (2S,4S)-4-Hydroxy-2,3,4,5-tetrahydrodipicolinate + H2O (R10147, EC 4.3.3.7). Catalysed by 4-hydroxy-tetrahydrodipicolinate synthase: EP01_12255.
- (2S,4S)-4-Hydroxy-2,3,4,5-tetrahydrodipicolinate => 2,3,4,5-Tetrahydrodipicolinate. 2,3,4,5-Tetrahydrodipicolinate + NAD+ + H2O <=> (2S,4S)-4-Hydroxy-2,3,4,5-tetrahydrodipicolinate + NADH + H+ (R04198, EC 1.17.1.8). Catalysed by 4-hydroxy-tetrahydrodipicolinate reductase: EP01_12260.
- (2S,4S)-4-Hydroxy-2,3,4,5-tetrahydrodipicolinate => 2,3,4,5-Tetrahydrodipicolinate. 2,3,4,5-Tetrahydrodipicolinate + NADP+ + H2O <=> (2S,4S)-4-Hydroxy-2,3,4,5-tetrahydrodipicolinate + NADPH + H+ (R04199, EC 1.17.1.8). Catalysed by 4-hydroxy-tetrahydrodipicolinate reductase: EP01_12260.

## Other genes on the map
- EP01_14320: aspartate-semialdehyde dehydrogenase [K00133; EC 1.2.1.11]

Name of this pathway: Monobactam biosynthesis - Bdellovibrio bacteriovorus 109J
KEGG pathway bbac00261
Class: Metabolism > Biosynthesis of other secondary metabolites
